One subsystem of 291112.3 (emmamglass/ProbioticsAndWomensHealth), a genome-scale metabolic model of Photorhabdus asymbiotica: 4 reactions and 5 genes.
The model file names no subsystems; reactions are grouped by the subsystem or pathway that their identifiers have in BiGG, VMH, KEGG or MetaCyc, so a group may be only a fragment of its pathway.
Identifiers like pay:PAU_01416 are KEGG genes, often of other species, which seem to stand in for this genome's matching genes.

reaction | equation | compartment | EC | gene rule | PMID
7-methyl-3-oxo-6-octenoyl-CoA:acetyl-CoA C-acyltransferase | 7-Methyl-3-oxo-6-octenoyl-CoA + CoA <=> 5-Methylhex-4-enoyl-CoA + Acetyl-CoA | cytosol | 2.3.1.-, 2.3.1.16 | pay:PAU_01416 or pay:PAU_03874 | -
3-methylcrotonyl-CoA:acetyl-CoA C-acyltransferase | 5-Methyl-3-oxo-4-hexenoyl-CoA + CoA <=> Dimethylacryloyl-CoA + Acetyl-CoA | cytosol | 2.3.1.-, 2.3.1.16 | pay:PAU_01416 or pay:PAU_03874 | -
3-hydroxy-5-methylhex-4-enoyl-CoA hydro-lyase | (2E)-5-Methylhexa-2,4-dienoyl-CoA + H2O <=> 3-Hydroxy-5-methylhex-4-enoyl-CoA | cytosol | 4.2.1.-, 4.2.1.17 | pay:PAU_03873 or pay:PAU_01915 or pay:PAU_01417 | -
3-hydroxy-5-methylhex-4-enoyl-CoA:NAD+ oxidoreductase | 3-Hydroxy-5-methylhex-4-enoyl-CoA + NAD <=> 5-Methyl-3-oxo-4-hexenoyl-CoA + NADH + H+ | cytosol | 1.1.1.35 | pay:PAU_03873 or pay:PAU_01417 | -

Subsystem: Geraniol degradation